Glycerolipid metabolism in an organism or community that the file does not name
Subsystem of P3_C11 (Mvgnu/glyclact), a genome-scale metabolic model of an organism or community that the file does not name. It holds 3 reactions and 5 genes.
The model file names no subsystems; reactions are grouped by the subsystem or pathway that their identifiers have in BiGG, VMH, KEGG or MetaCyc, so a group may be only a fragment of its pathway.

- D-Glyceraldehyde + H+ + Nicotinamide adenine dinucleotide phosphate - reduced <=> Glycerol + Nicotinamide adenine dinucleotide phosphate in the cytosol. Alcohol dehydrogenase  glycerol  NADP (EC 1.1.1.2, 1.1.1.21, 1.1.1.372, 1.1.1.72), encoded by FEBAMMCA_00372 or FEBAMMCA_00857 or FEBAMMCA_03006.
- ATP + Dihydroxyacetone => ADP + Dihydroxyacetone phosphate + H+ in the cytosol. Dihydroxyacetone kinase (EC 2.7.1.29), encoded by FEBAMMCA_02896.
- D-Glyceraldehyde + H2O + Nicotinamide adenine dinucleotide => (R)-Glycerate + 2 H+ + Nicotinamide adenine dinucleotide - reduced in the cytosol. D-Glyceraldehyde dehydrogenase (EC 1.2.1.3), encoded by FEBAMMCA_02691.

Genes: FEBAMMCA_00372, FEBAMMCA_00857, FEBAMMCA_03006, FEBAMMCA_02896, FEBAMMCA_02691